Folate biosynthesis in Paludibacter propionicigenes WB4
Subsystem of KBase model GCF_000183135.1, a genome-scale metabolic model of Paludibacter propionicigenes WB4. It holds 15 reactions and 11 genes.
The model file names no subsystems; reactions are grouped by the subsystem or pathway that their identifiers have in BiGG, VMH, KEGG or MetaCyc, so a group may be only a fragment of its pathway.

1. 5,6,7,8-tetrahydrobiopterin:NAD+ oxidoreductase (rxn01313_c0), EC 1.5.1.34, 1.6.99.7
   NADH + H+ + Dihydrobiopterin <=> NAD + Tetrahydrobiopterin  (cytosol)
   Genes: PALPR_RS06145 and PALPR_RS06140

2. 5,6,7,8-tetrahydrobiopterin:NADP+ oxidoreductase (rxn01314_c0), EC 1.5.1.34
   NADPH + H+ + Dihydrobiopterin <=> NADP + Tetrahydrobiopterin  (cytosol)
   Genes: PALPR_RS06145 and PALPR_RS06140

3. chorismate:L-glutamine aminotransferase (rxn01257_c0), EC 2.6.1.85
   L-Glutamine + Chorismate <=> L-Glutamate + ADC  (cytosol)
   Genes: PALPR_RS14390 or PALPR_RS14390 or PALPR_RS00260

4. 7,8-dihydropteroate:L-glutamate ligase (ADP-forming) (rxn01603_c0), EC 6.3.2.12, 6.3.2.17
   ATP + L-Glutamate + Dihydropteroate => ADP + Phosphate + H+ + Dihydrofolate  (cytosol)
   Genes: PALPR_RS03145

5. Tetrahydrofolate:L-glutamate gamma-ligase (ADP-forming) (rxn00689_c0), EC 6.3.2.17
   ATP + L-Glutamate + Tetrahydrofolate => ADP + Phosphate + H+ + THF-L-glutamate  (cytosol)
   Genes: PALPR_RS03145

6. 4-amino-4-deoxychorismate pyruvate-lyase (rxn03841_c0), EC 4.1.3.38
   ADC => Pyruvate + H+ + ABEE  (cytosol)
   Genes: PALPR_RS00265

7. 2-amino-4-hydroxy-6-hydroxymethyl-7,8-dihydropteridine-diphosphate:4-aminobenzoate 2-amino-4-hydroxydihydropteridine-6-methenyltransferase (rxn02201_c0), EC 2.5.1.15
   ABEE + 2-Amino-4-hydroxy-6-hydroxymethyl-7-8-dihydropteridinediphosphate => PPi + H+ + Dihydropteroate  (cytosol)
   Genes: PALPR_RS09645

8. 2-amino-4-hydroxy-6-hydroxymethyl-7,8-dihydropteridine:4-aminobenzoate 2-amino-4-hydroxydihydropteridine-6-methenyltransferase (rxn02200_c0), EC 2.5.1.15
   ABEE + 6-hydroxymethyl dihydropterin <=> H2O + Dihydropteroate  (cytosol)
   Genes: PALPR_RS09645

9. GTP 8,9-hydrolase (rxn00302_c0), EC 3.5.4.16
   H2O + GTP => Formamidopyrimidine nucleoside triphosphate  (cytosol)
   Genes: PALPR_RS11910

10. formamidopyrimidine nucleoside triphosphate amidohydrolase (rxn03419_c0), EC 3.5.4.16
   H2O + Formamidopyrimidine nucleoside triphosphate <=> Formate + H+ + 2,5-Diaminopyrimidine nucleoside triphosphate  (cytosol)
   Genes: PALPR_RS11910

11. 2,5-Diaminopyrimidine nucleoside triphosphate mutase (rxn03421_c0), EC 3.5.4.16
   2,5-Diaminopyrimidine nucleoside triphosphate <=> 2,5-Diamino-6-(5'-triphosphoryl-3',4'-trihydroxy-2'-oxopentyl)- amino-4-oxopyrimidine  (cytosol)
   Genes: PALPR_RS11910

12. 2-Amino-4-hydroxy-6-(erythro-1,2,3-trihydroxypropyl) dihydropteridine triphosphate hydrolase (rxn03174_c0), EC 3.5.4.16
   2,5-Diamino-6-(5'-triphosphoryl-3',4'-trihydroxy-2'-oxopentyl)- amino-4-oxopyrimidine => H2O + 7,8-Dihydroneopterin 3'-triphosphate  (cytosol)
   Genes: PALPR_RS11910

13. 2-Amino-4-hydroxy-6-(erythro-1,2,3-trihydroxypropyl) dihydropteridine triphosphate phosphohydrolase (alkaline optimum) (rxn03167_c0), EC 3.1.3.1
   3 H2O + 7,8-Dihydroneopterin 3'-triphosphate => 3 Phosphate + 3 H+ + Dihydroneopterin  (cytosol)
   Genes: PALPR_RS11325

14. 2-amino-4-hydroxy-6-(D-erythro-1,2,3-trihydroxypropyl)-7,8-dihydropteridine glycolaldehyde-lyase (rxn02504_c0), EC 4.1.2.25
   Dihydroneopterin <=> Glycolaldehyde + 6-hydroxymethyl dihydropterin  (cytosol)
   Genes: PALPR_RS14105

15. ATP:2-amino-4-hydroxy-6-hydroxymethyl-7,8-dihydropteridine 6'-pyrophosphotransferase (rxn02503_c0), EC 2.7.6.3
   ATP + 6-hydroxymethyl dihydropterin <=> AMP + H+ + 2-Amino-4-hydroxy-6-hydroxymethyl-7-8-dihydropteridinediphosphate  (cytosol)
   Genes: PALPR_RS13650

Genes: PALPR_RS09645, PALPR_RS14105, PALPR_RS11910, PALPR_RS13650, PALPR_RS11325, PALPR_RS06145, PALPR_RS06140, PALPR_RS00265, PALPR_RS14390, PALPR_RS00260, PALPR_RS03145